315405.105 (emmamglass/ProbioticsAndWomensHealth): Nitrotoluene degradation
Organism: Streptococcus gallolyticus
3 reactions and 2 genes.
The model file names no subsystems; reactions are grouped by the subsystem or pathway that their identifiers have in BiGG, VMH, KEGG or MetaCyc, so a group may be only a fragment of its pathway.
Identifiers like caph:CGC49_06600 are KEGG genes, often of other species, which seem to stand in for this genome's matching genes.

1. rxn07804 (rxn07804_c), EC 1.-.-.-
   Trinitrotoluene + 2 NADPH + 2 H+ <-> 4-Hydroxylamino-2,6-dinitrotoluene + H2O + 2 NADP  (cytosol)
   Genes: caph:CGC49_06600 or mrs:Murru_2698

2. rxn07807 (rxn07807_c), EC 1.-.-.-
   2 NADH + 2 H+ + Trinitrotoluene <-> H2O + 2 NAD + 4-Hydroxylamino-2,6-dinitrotoluene  (cytosol)
   Genes: caph:CGC49_06600 or mrs:Murru_2698

3. rxn07832 (rxn07832_c), EC 1.-.-.-
   2 NADH + 2 H+ + Trinitrotoluene <-> 2-Hydroxylamino-4,6-dinitrotoluene + H2O + 2 NAD  (cytosol)
   Genes: caph:CGC49_06600 or mrs:Murru_2698